One subsystem of Path2Models BMID000000142697, a genome-scale metabolic model of Xanthomonas oryzae pv. oryzicola BLS256: 11 reactions and 14 genes.
The model assigns no subsystems; reactions are grouped by the KEGG pathway of their KEGG reaction, so a group may be only a fragment of its pathway. Arrows are two-way because the pipeline did not curate directions.

1. R07764, EC 4.2.1.134
   H2O + (2E)-Octadecenoyl-[acp] <=> 3-Hydroxyoctadecanoyl-[acp]  (intracellular)
   Genes: XOC_3081

2. R07763, EC 1.1.1.100
   H(+) + 3-Oxostearoyl-[acp] + NADPH <=> 3-Hydroxyoctadecanoyl-[acp] + NADP(+)  (intracellular)
   Genes: XOC_0409 or XOC_0479 or XOC_1175 or XOC_4516

3. R07759, EC 1.1.1.-, 1.1.1.211, 1.1.1.330
   H(+) + 3-oxooctadecanoyl-CoA(4-) + NADPH <=> 3-hydroxyoctadecanoyl-CoA(4-) + NADP(+)  (intracellular)
   Genes: XOC_0409 or XOC_0479 or XOC_1175 or XOC_4516

4. R07762, EC 2.3.1.179, 2.3.1.199, 2.3.1.41
   CO(2) + 3-Oxostearoyl-[acp] + holo-[acyl-carrier protein] <=> carboxyacetyl-[acyl-carrier protein] + palmitoyl-[acyl-carrier protein]  (intracellular)
   Genes: XOC_1177 or XOC_0437 or XOC_3890

5. R07951, EC 4.2.1.-
   H2O + (2E,6Z,9Z,12Z,15Z,18Z)-Tetracosahexa-2,6,9,12,15,18-enoyl-CoA <=> (6Z,9Z,12Z,15Z,18Z)-3-Hydroxytetracosapenta-6,9,12,15,18-enoyl-CoA  (intracellular)
   Genes: XOC_3189

6. Stearoyl-CoA hydrolase, EC 3.1.2.2, 3.1.2.20
   H2O + stearoyl-CoA(4-) <=> H(+) + CoA + stearate  (intracellular)
   Genes: XOC_3473 or XOC_0900

7. Palmitoyl-CoA hydrolase, EC 3.1.2.2, 3.1.2.22
   H2O + palmitoyl-CoA <=> H(+) + palmitate + CoA  (intracellular)
   Genes: XOC_3473 or XOC_0900 or XOC_2267

8. Acyl-[acyl-carrier-protein],hydrogen-donor:oxygen oxidoreductase, EC 1.14.19.2
   Oleoyl-[acyl-carrier protein] + 2 H2O + an oxidized electron acceptor <=> Octadecanoyl-[acyl-carrier protein] + AH2 + dioxygen  (intracellular)
   Genes: XOC_0267 or XOC_3116

9. steroyl-CoA,hydrogen-donor:oxygen oxidoreductase, EC 1.14.19.1
   2 H(+) + 2 ferrocytochrome b5 + stearoyl-CoA(4-) + dioxygen <=> 2 ferricytochrome b5 + 2 H2O + oleoyl-CoA(4-)  (intracellular)
   Genes: XOC_0267 or XOC_3116

10. Oleoyl-CoA hydrolase, EC 3.1.2.-, 3.1.2.2, 3.1.2.20
   H2O + oleoyl-CoA(4-) <=> H(+) + CoA + oleate  (intracellular)
   Genes: XOC_3473 or XOC_0900

11. R07935, EC 4.2.1.-, 4.2.1.74
   H2O + (2E,6Z,9Z,12Z,15Z,18Z,21Z)-Tetracosahepta-2,6,9,12,15,18,21-enoyl- CoA <=> (6Z,9Z,12Z,15Z,18Z,21Z)-3-Hydroxytetracosahexa-6,9,12,15,18,21- enoyl-CoA  (intracellular)
   Genes: XOC_3189

Genes: XOC_3081, XOC_1177, XOC_0437, XOC_3890, XOC_0409, XOC_0479, XOC_1175, XOC_4516, XOC_3189, XOC_3473, XOC_0900, XOC_2267, XOC_0267, XOC_3116

Subsystem: Biosynthesis of unsaturated fatty acids